Xylan Metabolism in an organism or community that the file does not name
Subsystem of SRR9221959.asm1 (Gibbons-Lab/2021_microbiome_course_data), a genome-scale metabolic model of an organism or community that the file does not name. It holds 4 reactions and 2 genes.
The model file names no subsystems; reactions are grouped by the subsystem or pathway that their identifiers have in BiGG, VMH, KEGG or MetaCyc, so a group may be only a fragment of its pathway.

reaction | equation | compartment | EC | gene rule | PMID
GLCURS1: Alpha-glucuronidase, de-branching xylan | H2O + Xylan (4 backbone units, 1 glcur side chain) <-> D-Glucuronate + Xylotetraose | cytosol | - | k79_86_25 | -
XYLOS1: Exo-xylosidase | 3 H2O + Xylotetraose <-> 4 D-Xylose | cytosol | - | k79_138_38 | -
XYLOS2: Exo-xylosidase | 2 H2O + Xylotriose <-> 3 D-Xylose | cytosol | - | k79_138_38 | -
XYLOS3: Exo-xylosidase | H2O + Xylobiose <-> 2 D-Xylose | cytosol | - | k79_138_38 | -

Genes: k79_86_25, k79_138_38